Methane metabolism in Granulibacter bethesdensis
Subsystem of 364410.3 (emmamglass/ProbioticsAndWomensHealth), a genome-scale metabolic model of Granulibacter bethesdensis. It holds 14 reactions and 25 genes.
The model file names no subsystems; reactions are grouped by the subsystem or pathway that their identifiers have in BiGG, VMH, KEGG or MetaCyc, so a group may be only a fragment of its pathway.
The model names genes by KEGG entries, such as gbc:GbCGDNIH3_0344. These are probably homologs, not this organism's own genes.

1. methanol:ferricytochrome-c oxidoreductase (rxn14207_c), EC 1.1.2.7
   Methanol + 2 Cytochrome c3+ ⇌ Formaldehyde + 2 H+ + 2 Cytochrome c2+  (cytosol)
   Genes: gbc:GbCGDNIH3_0344 or mox:DAMO_0112 or gbe:GbCGDNIH1_0347

2. rxn07847 (rxn07847_c), EC 4.2.1.147, 4.3.-.-
   Formaldehyde + H4MPT ⇌ H2O + 5,10-Methylenetetrahydromethanopterin  (cytosol)
   Genes: gbe:GbCGDNIH1_0770 or gbe:GbCGDNIH1_0524

3. rxn07848 (rxn07848_c), EC 1.5.1.-
   5,10-Methylenetetrahydromethanopterin + NADP ⇌ 5,10-Methenyltetrahydromethanopterin + NADPH  (cytosol)
   Genes: gbe:GbCGDNIH1_0775 or mdh:AYM39_15705

4. 3.5.4.27-RXN (rxn37980_c)
   H2O + 5,10-Methenyltetrahydromethanopterin ⇌ 5-Formyl-H4MPT + H+  (cytosol)
   Genes: mmt:Metme_2265 or gbe:GbCGDNIH1_0773

5. Formylmethanofuran:5,6,7,8-Tetrahydromethanopterin 5-Formyltransferase (rxn02431_c), EC 2.3.1.101
   Methanofuran + 5-Formyl-H4MPT → Formylmethanofuran + H+ + H4MPT  (cytosol)
   Genes: gbs:GbCGDNIH4_0780

6. rxn07849 (rxn07849_c), EC 1.2.99.5
   Formylmethanofuran + H2O ⇌ Methanofuran + Formate  (cytosol)
   Genes: dfl:DFE_1350 or gbc:GbCGDNIH3_0781 or gbs:GbCGDNIH4_0779 or gbs:GbCGDNIH4_0778

7. Formate dehydrogenase (NADP+) (rxn33750_c), EC 1.17.1.10, 1.2.1.43
   NADP + Formate → NADPH + CO2  (cytosol)
   Genes: geb:GM18_3695

8. 5,10-methylenetetrahydromethanopterin:glycine hydroxymethyltransferase (rxn15964_c), EC 2.1.2.-, 2.1.2.1
   H4MPT + L-Serine ⇌ H2O + Glycine + 5,10-Methylenetetrahydromethanopterin  (cytosol)
   Genes: gbe:GbCGDNIH1_1008 or aji:C0Z10_10315

9. N,N,N-Trimethylamine,Nadph:Oxygen Oxidoreductase (N-Oxide-Forming) (rxn03899_c), EC 1.14.13.148, 1.14.13.8
   (CH3)3N + NADH + O2 → (CH3)3NO + H2O + NAD  (cytosol)
   Genes: gbs:GbCGDNIH4_1825

10. carbon-monoxide,water:ferredoxin oxidoreductase (rxn33380_c), EC 1.2.7.4
   Reducedferredoxin + CO2 + 3 H+ ⇌ CO + Oxidizedferredoxin + H2O  (cytosol)
   Genes: mig:Metig_1379

11. Coenzyme B:coenzyme M:methanophenazine oxidoreductase (rxn03126_c), EC 1.8.98.1
   CoM-S-S-CoB + Dihydromethanophenazine ⇌ HTP + Methanophenazine + CoM  (cytosol)
   Genes: hhy:Halhy_5427

12. Methylamine:L-glutamate N-methyltransferase (rxn01160_c), EC 2.1.1.21
   Methanamine + L-Glutamate ⇌ N-Methyl-L-glutamate + NH3  (cytosol)
   Genes: gbc:GbCGDNIH3_2113 or gbe:GbCGDNIH1_2111 or gbe:GbCGDNIH1_2112

13. Fructose-Bisphosphate Aldolase, Putative (rxn31335_c), EC 4.1.2.13
   Glycerone-phosphate + Glyceraldehyde3-phosphate ⇌ D-fructose-1,6-bisphosphate  (cytosol)
   Genes: gbe:GbCGDNIH1_1090

14. Fructose-1,6-Bisphosphatase, Putative / D-Fructose-1,6-Bisphosphate 1-Phosphohydrolase, Putative / Fbpase, Putative (rxn31218_c), EC 3.1.3.11
   H2O + D-fructose-1,6-bisphosphate ⇌ Phosphate + D-fructose-6-phosphate  (cytosol)
   Genes: gbe:GbCGDNIH1_1399

Genes: gbe:GbCGDNIH1_0775, mdh:AYM39_15705, gbc:GbCGDNIH3_0344, mox:DAMO_0112, gbe:GbCGDNIH1_0347, mmt:Metme_2265, gbe:GbCGDNIH1_0773, gbs:GbCGDNIH4_1825, mig:Metig_1379, gbe:GbCGDNIH1_1008, aji:C0Z10_10315, hhy:Halhy_5427, dfl:DFE_1350, gbc:GbCGDNIH3_0781, gbs:GbCGDNIH4_0779, gbs:GbCGDNIH4_0778, gbc:GbCGDNIH3_2113, gbe:GbCGDNIH1_2111, gbe:GbCGDNIH1_2112, gbs:GbCGDNIH4_0780, gbe:GbCGDNIH1_1090, gbe:GbCGDNIH1_0770, gbe:GbCGDNIH1_0524, geb:GM18_3695, gbe:GbCGDNIH1_1399